# Metabolic pathways - Homo sapiens (human) (part 8 of 15)
KEGG pathway hsa01100
Organism: Homo sapiens (human) (Eukaryotes > Animals > Mammals > Primates)

Further reactions:
- (Glc)3 (GlcNAc)2 (Man)9 (PP-Dol)1 + Protein asparagine <=> Dolichyl diphosphate + (Glc)3 (GlcNAc)2 (Man)9 (Asn)1. Protein asparagine + G00008 <=> Dolichyl diphosphate + G00009 (R05976, EC 2.4.99.18). Catalysed by dolichyl-diphosphooligosaccharide---protein glycosyltransferase subunit 4: OST4 (100128731); dolichyl-diphosphooligosaccharide---protein glycosyltransferase: STT3B (201595), STT3A (3703); dolichyl-diphosphooligosaccharide---protein glycosyltransferase subunit 1 (ribophorin I): RPN1 (6184); dolichyl-diphosphooligosaccharide---protein glycosyltransferase subunit 2 (ribophorin II): RPN2 (6185); dolichyl-diphosphooligosaccharide---protein glycosyltransferase subunit DAD1/OST2: DAD1 (1603); dolichyl-diphosphooligosaccharide---protein glycosyltransferase subunit DDOST/WBP1: DDOST (1650).
- ADP + Orthophosphate <=> ATP + H2O. ATP + H2O <=> ADP + Orthophosphate (R00086, EC 3.6.1.15, 3.6.1.5, 3.6.1.-). Catalysed by adenosinetriphosphatase: ENTPD2 (954); apyrase: ENTPD8 (377841), ENTPD1 (953), ENTPD3 (956); nucleoside-triphosphatase: NTPCR (84284).
- Malonyl-[acyl-carrier protein] + Hexadecanoyl-[acp] <=> 3-Oxostearoyl-[acp]. Hexadecanoyl-[acp] + Malonyl-[acyl-carrier protein] <=> 3-Oxostearoyl-[acp] + Acyl-carrier protein + CO2 (R07762, EC 2.3.1.179, 2.3.1.199). Catalysed by 3-oxoacyl-[acyl-carrier-protein] synthase II: OXSM; elongation of very long chain fatty acids protein 6: ELOVL6 (79071).
- Octanoyl-[acp] <=> Octanoic acid. Octanoyl-[acp] + H2O <=> Acyl-carrier protein + Octanoic acid (R08157, EC 3.1.2.21). Catalysed by medium-chain acyl-[acyl-carrier-protein] hydrolase: OLAH.
- Decanoyl-[acp] <=> Decanoic acid. Decanoyl-[acp] + H2O <=> Acyl-carrier protein + Decanoic acid (R08158, EC 3.1.2.21). Catalysed by medium-chain acyl-[acyl-carrier-protein] hydrolase: OLAH.
- Tetradecanoyl-[acp] <=> Tetradecanoic acid. Tetradecanoyl-[acp] + H2O <=> Acyl-carrier protein + Tetradecanoic acid (R08159, EC 3.1.2.14). Catalysed by fatty acid synthase, animal type: FASN.
- Hexadecanoyl-[acp] <=> Hexadecanoic acid. Hexadecanoyl-[acp] + H2O <=> Acyl-carrier protein + Hexadecanoic acid (R01706, EC 2.3.1.85). Catalysed by fatty acid synthase, animal type: FASN.
- Hexadecanoic acid <=> Palmitoyl-CoA. Palmitoyl-CoA + H2O <=> CoA + Hexadecanoic acid (R01274, EC 3.1.2.2, 3.1.2.22). Catalysed by acyl-coenzyme A thioesterase 1/2/4: ACOT2 (10965), ACOT7 (11332), ACOT4 (122970), ACOT1 (641371); palmitoyl-protein thioesterase: PPT1 (5538), PPT2 (9374).
- Palmitoyl-CoA + Retinol <=> CoA + Retinyl palmitate (R02367, EC 2.3.1.76). Catalysed by diacylglycerol O-acyltransferase 1: DGAT1; diacylglycerol O-acyltransferase 2-like protein 4: AWAT2 (158835).
- Links Retinyl palmitate and Hexadecanoic acid + Retinol. Retinyl palmitate + H2O <=> Retinol + Hexadecanoic acid (R02368, EC 3.1.1.-). Catalysed by patatin-like phospholipase domain-containing protein 4: PNPLA4 (8228).
- Retinol <=> Retinal. Retinol + NAD+ <=> Retinal + NADH + H+ (R02124, EC 1.1.1.1, 1.1.1.105). Catalysed by S-(hydroxymethyl)glutathione dehydrogenase / alcohol dehydrogenase: ADH5 (128); retinol dehydrogenase / 3alpha-hydroxysteroid dehydrogenase: DHRS9; retinol dehydrogenase 16: RDH16 (8608); 17beta-estradiol 17-dehydrogenase / all-trans-retinol dehydrogenase (NAD+) / 3alpha(17beta)-hydroxysteroid dehydrogenase (NAD+): HSD17B6; alcohol dehydrogenase 1/7: ADH1A (124), ADH1B (125), ADH1C (126), ADH7 (131); alcohol dehydrogenase 6: ADH6 (130); alcohol dehydrogenase 4: ADH4 (127); all-trans-retinol dehydrogenase (NAD+): SDR16C5 (195814); dehydrogenase/reductase SDR family member 7C: DHRS7C (201140).
- Retinal <=> beta-Carotene. beta-Carotene + Oxygen <=> 2 Retinal (R00032, EC 1.13.11.63). Catalysed by beta-carotene 15,15'-dioxygenase: BCO1 (53630).
- Retinal <=> Retinoate. Retinal + NAD+ + H2O <=> Retinoate + NADH + H+ (R02123, EC 1.2.1.36). Catalysed by retinal dehydrogenase: ALDH1A1 (216), ALDH1A3, ALDH1A2 (8854).
- Retinoate <=> all-trans-4-Hydroxyretinoic acid. Retinoate + [Reduced NADPH---hemoprotein reductase] + Oxygen <=> all-trans-4-Hydroxyretinoic acid + [Oxidized NADPH---hemoprotein reductase] + H2O (R08392, EC 1.14.14.1, 1.14.14.-). Catalysed by cytochrome P450 family 1 subfamily A1: CYP1A1 (1543); cytochrome P450 family 1 subfamily A2: CYP1A2; cytochrome P450 family 2 subfamily A: CYP2A6 (1548), CYP2A7 (1549); cytochrome P450 family 2 subfamily B: CYP2B6 (1555); cytochrome P450 family 2 subfamily C: CYP2C19 (1557), CYP2C8 (1558), CYP2C9 (1559), CYP2C18 (1562); cytochrome P450 family 2 subfamily S1: CYP2S1 (29785); cytochrome P450 family 2 subfamily W1: CYP2W1 (54905); cytochrome P450 family 3 subfamily A: CYP3A7 (1551), CYP3A4 (1576), CYP3A5 (1577); cytochrome P450 family 26 subfamily A: CYP26A1 (1592); cytochrome P450 family 26 subfamily B: CYP26B1 (56603); cytochrome P450 family 26 subfamily C: CYP26C1 (340665); cytochrome P450 family 3 subfamily A7: CYP3A7-CYP3A51P (100861540), CYP3A7 (1551).
- Retinal <=> Retinoate. Retinal + Oxygen + H2O <=> Retinoate + Hydrogen peroxide (R02125, EC 1.2.3.1). Catalysed by aldehyde oxidase: AOX1 (316).
- Links Retinol and Retinyl ester. Acyl-CoA + Retinol <=> CoA + Retinyl ester (R02366, EC 2.3.1.76). Catalysed by diacylglycerol O-acyltransferase 1: DGAT1; diacylglycerol O-acyltransferase 2-like protein 4: AWAT2.
- Links Retinyl ester and 11-cis-Retinol. Retinyl ester + H2O <=> 11-cis-Retinol + Fatty acid (R08388, EC 3.1.1.64). Catalysed by retinoid isomerohydrolase / lutein isomerase: RPE65 (6121).
- 11-cis-Retinol <=> 11-cis-Retinyl palmitate. Palmitoyl-CoA + 11-cis-Retinol <=> CoA + 11-cis-Retinyl palmitate (R08381, EC 2.3.1.76). Catalysed by diacylglycerol O-acyltransferase 1: DGAT1.
- 11-cis-Retinol <=> 11-cis-Retinyl palmitate. Palmitoylphosphatidylcholine + 11-cis-Retinol <=> 11-cis-Retinyl palmitate + 2-Acyl-sn-glycero-3-phosphocholine (R08389, EC 2.3.1.135). Catalysed by phosphatidylcholine-retinol O-acyltransferase: LRAT (9227).
- Retinol <=> Retinal. Retinol + NADP+ <=> Retinal + NADPH + H+ (R08379, EC 1.1.1.300, 1.1.1.-). Catalysed by short-chain dehydrogenase/reductase 3: DHRS3 (9249); dehydrogenase/reductase SDR family member 4: DHRS4 (10901); retinol dehydrogenase 8: RDH8 (50700); retinol dehydrogenase 10: RDH10 (157506); retinol dehydrogenase 11: RDH11 (51109); retinol dehydrogenase 12: RDH12 (145226); retinol dehydrogenase 13: RDH13 (112724).
- Links Retinol and Retinyl ester. Phosphatidylcholine + Retinol <=> 2-Acyl-sn-glycero-3-phosphocholine + Retinyl ester (R08387, EC 2.3.1.135). Catalysed by phosphatidylcholine-retinol O-acyltransferase: LRAT.
- CoA <=> Acyl-carrier protein. CoA + Apo-[acyl-carrier protein] <=> Adenosine 3',5'-bisphosphate + Acyl-carrier protein (R01625, EC 2.7.8.-). Catalysed by 4'-phosphopantetheinyl transferase: AASDHPPT (60496).
- Pantetheine 4'-phosphate <=> Dephospho-CoA. Dephospho-CoA + H2O <=> Pantetheine 4'-phosphate + AMP (R03036, EC 3.6.1.9). Catalysed by ectonucleotide pyrophosphatase/phosphodiesterase family member 1/3: ENPP1 (5167), ENPP3 (5169).
- Acetyl-CoA <=> Malonyl-CoA. Malonyl-CoA <=> Acetyl-CoA + CO2 (R00233, EC 4.1.1.9). Catalysed by malonyl-CoA decarboxylase: MLYCD (23417).
- Malonyl-CoA <=> Very-long-chain 3-oxoacyl-CoA. Very-long-chain acyl-CoA + Malonyl-CoA <=> Very-long-chain 3-oxoacyl-CoA + CO2 + CoA (R10825, EC 2.3.1.199). Catalysed by elongation of very long chain fatty acids protein 6: ELOVL6; elongation of very long chain fatty acids protein 2: ELOVL2 (54898); elongation of very long chain fatty acids protein 5: ELOVL5 (60481); elongation of very long chain fatty acids protein 1: ELOVL1 (64834); elongation of very long chain fatty acids protein 3: ELOVL3 (83401); elongation of very long chain fatty acids protein 4: ELOVL4 (6785); elongation of very long chain fatty acids protein 7: ELOVL7 (79993).
- Acetoacetyl-CoA <=> Acetoacetate. Succinyl-CoA + Acetoacetate <=> Succinate + Acetoacetyl-CoA (R00410, EC 2.8.3.5). Catalysed by 3-oxoacid CoA-transferase: OXCT1 (5019), OXCT2 (64064).
- Acetoacetyl-CoA <=> Acetoacetate. ATP + Acetoacetate + CoA <=> AMP + Diphosphate + Acetoacetyl-CoA (R01357, EC 6.2.1.16). Catalysed by acetoacetyl-CoA synthetase: AACS (65985).
- Cholesterol <=> Cholesterol sulfate. Cholesterol + Sulfate <=> Cholesterol sulfate + H2O (R08941, EC 3.1.6.2). Catalysed by steryl-sulfatase: STS (412).
- Cholesterol <=> Cholesterol sulfate. Cholesterol + 3'-Phosphoadenylyl sulfate <=> Cholesterol sulfate + Adenosine 3',5'-bisphosphate (R08977, EC 2.8.2.2). Catalysed by alcohol sulfotransferase: SULT2B1 (6820).
- 3alpha,7alpha-Dihydroxy-5beta-cholestane <=> 3alpha,7alpha,12alpha-Trihydroxy-5beta-cholestane. 3alpha,7alpha-Dihydroxy-5beta-cholestane + [Reduced NADPH---hemoprotein reductase] + Oxygen <=> 3alpha,7alpha,12alpha-Trihydroxy-5beta-cholestane + [Oxidized NADPH---hemoprotein reductase] + H2O (R07204, EC 1.14.14.139). Catalysed by sterol 12-alpha-hydroxylase: CYP8B1.
- Chenodeoxycholoyl-CoA <=> Chenodeoxycholate. Chenodeoxycholoyl-CoA + AMP + Diphosphate <=> Chenodeoxycholate + CoA + ATP (R08743, EC 6.2.1.7). Catalysed by solute carrier family 27 (fatty acid transporter), member 5: SLC27A5.
- Episterol <=> 5,7,24(28)-Ergostatrienol. Episterol + 2 Ferrocytochrome b5 + Oxygen + 2 H+ <=> 5,7,24(28)-Ergostatrienol + 2 Ferricytochrome b5 + 2 H2O (R07505). Catalysed by Delta7-sterol 5-desaturase: SC5D.
- 24-Methylenecholesterol <=> 24-epi-Campesterol. 24-Methylenecholesterol + NADPH + H+ <=> 24-epi-Campesterol + NADP+ (R11096, EC 1.3.1.-). Catalysed by Delta24-sterol reductase: DHCR24.
- beta-Alanine <=> beta-Alanyl-L-lysine. ATP + L-Lysine + beta-Alanine <=> ADP + Orthophosphate + beta-Alanyl-L-lysine (R00910, EC 6.3.2.11). Catalysed by carnosine synthase: CARNS1 (57571).
- beta-Alanine <=> Carnosine. ATP + L-Histidine + beta-Alanine <=> ADP + Orthophosphate + Carnosine (R01164, EC 6.3.2.11). Catalysed by carnosine synthase: CARNS1.
- Carnosine <=> beta-Alanyl-N(pi)-methyl-L-histidine. S-Adenosyl-L-methionine + Carnosine <=> S-Adenosyl-L-homocysteine + beta-Alanyl-N(pi)-methyl-L-histidine (R02144, EC 2.1.1.22). Catalysed by carnosine N-methyltransferase: CARNMT1 (138199).
- beta-Alanine <=> Carnosine. Carnosine + H2O <=> beta-Alanine + L-Histidine (R01166, EC 3.4.13.18, 3.4.13.20). Catalysed by beta-Ala-His dipeptidase: CNDP1 (84735); cytosolic nonspecific dipeptidase: CNDP2 (55748).
- beta-Alanine + N(pi)-Methyl-L-histidine <=> beta-Alanyl-N(pi)-methyl-L-histidine. ATP + N(pi)-Methyl-L-histidine + beta-Alanine <=> ADP + Orthophosphate + beta-Alanyl-N(pi)-methyl-L-histidine (R03286, EC 6.3.2.11). Catalysed by carnosine synthase: CARNS1.
- beta-Alanine + N(pi)-Methyl-L-histidine <=> beta-Alanyl-N(pi)-methyl-L-histidine. beta-Alanyl-N(pi)-methyl-L-histidine + H2O <=> beta-Alanine + N(pi)-Methyl-L-histidine (R03288, EC 3.4.13.20). Catalysed by beta-Ala-His dipeptidase: CNDP1.
- 3-Oxopropanoate <=> beta-Alanine. beta-Alanine + 2-Oxoglutarate <=> 3-Oxopropanoate + L-Glutamate (R00908, EC 2.6.1.19). Catalysed by 4-aminobutyrate aminotransferase / (S)-3-amino-2-methylpropionate transaminase: ABAT.
- Propanoyl-CoA <=> (S)-Methylmalonyl-CoA. (S)-Methylmalonyl-CoA <=> Propanoyl-CoA + CO2 (R00923, EC 4.1.1.-). Catalysed by ethylmalonyl-CoA/methylmalonyl-CoA decarboxylase: ECHDC1 (55862).
- Methylmalonate <=> (R)-Methylmalonyl-CoA. Methylmalonate + CoA + ATP <=> (R)-Methylmalonyl-CoA + AMP + Diphosphate (R03383, EC 6.2.1.-). Catalysed by malonyl-CoA/methylmalonyl-CoA synthetase: ACSF3 (197322).
- Propanoyl-CoA <=> 2-Methylacetoacetyl-CoA. Propanoyl-CoA + Acetyl-CoA <=> CoA + 2-Methylacetoacetyl-CoA (R00927, EC 2.3.1.16). Catalysed by acetyl-CoA acyltransferase 2: ACAA2; acetyl-CoA acyltransferase: HADHB; acetyl-CoA acyltransferase 1: ACAA1.
- Propanoyl-CoA <=> Enzyme N6-(S-propyldihydrolipoyl)lysine. Propanoyl-CoA + Enzyme N6-(dihydrolipoyl)lysine <=> CoA + Enzyme N6-(S-propyldihydrolipoyl)lysine (R10998, EC 2.3.1.168). Catalysed by 2-oxoisovalerate dehydrogenase E2 component (dihydrolipoyl transacylase): DBT.
- L-Glutamate <=> L-Glutamine. L-Glutamine + H2O <=> L-Glutamate + Ammonia (R00256, EC 3.5.1.2, 6.3.5.5). Catalysed by glutaminase: GLS2 (27165), GLS (2744); carbamoyl-phosphate synthase / aspartate carbamoyltransferase / dihydroorotase: CAD.
- 2-Oxoglutaramate <=> 2-Oxoglutarate. 2-Oxoglutaramate + H2O <=> 2-Oxoglutarate + Ammonia (R00269, EC 3.5.1.3). Catalysed by omega-amidase: NIT2 (56954).
- L-Glutamate <=> (S)-1-Pyrroline-5-carboxylate. (S)-1-Pyrroline-5-carboxylate + NAD+ + 2 H2O <=> L-Glutamate + NADH + H+ (R00707, EC 1.2.1.88). Catalysed by 1-pyrroline-5-carboxylate dehydrogenase: ALDH4A1.
- 2-Oxoglutarate <=> L-Glutamate. L-Glutamate + NAD+ + H2O <=> 2-Oxoglutarate + Ammonia + NADH + H+ (R00243, EC 1.4.1.3). Catalysed by glutamate dehydrogenase (NAD(P)+): GLUD1, GLUD2.
- Glycine + 2-Oxoglutarate <=> Glyoxylate + L-Glutamate. Glycine + H2O + Oxygen <=> Glyoxylate + Ammonia + Hydrogen peroxide (R00366, EC 1.4.3.3). Catalysed by D-amino-acid oxidase: DAO (1610).
- Glyoxylate <=> Glycolate. Glycolate + NADP+ <=> Glyoxylate + NADPH + H+ (R00465, EC 1.1.1.79). Catalysed by glyoxylate/hydroxypyruvate reductase: GRHPR.
- Glyoxylate <=> (4R)-4-Hydroxy-2-oxoglutarate. (4R)-4-Hydroxy-2-oxoglutarate <=> Pyruvate + Glyoxylate (R00471, EC 4.1.3.16). Catalysed by 4-hydroxy-2-oxoglutarate aldolase: HOGA1 (112817).
- (4R)-4-Hydroxy-2-oxoglutarate <=> L-erythro-4-Hydroxyglutamate. L-erythro-4-Hydroxyglutamate + 2-Oxoglutarate <=> (4R)-4-Hydroxy-2-oxoglutarate + L-Glutamate (R05052, EC 2.6.1.1). Catalysed by aspartate aminotransferase, cytoplasmic: GOT1L1, GOT1; aspartate aminotransferase, mitochondrial: GOT2.
- L-erythro-4-Hydroxyglutamate <=> L-1-Pyrroline-3-hydroxy-5-carboxylate. L-1-Pyrroline-3-hydroxy-5-carboxylate + NAD+ + 2 H2O <=> L-erythro-4-Hydroxyglutamate + NADH + H+ (R04444, EC 1.2.1.88). Catalysed by 1-pyrroline-5-carboxylate dehydrogenase: ALDH4A1.
- L-erythro-4-Hydroxyglutamate <=> L-1-Pyrroline-3-hydroxy-5-carboxylate. L-1-Pyrroline-3-hydroxy-5-carboxylate + NADP+ + 2 H2O <=> L-erythro-4-Hydroxyglutamate + NADPH + H+ (R04445, EC 1.2.1.88). Catalysed by 1-pyrroline-5-carboxylate dehydrogenase: ALDH4A1.
- L-erythro-4-Hydroxyglutamate <=> L-4-Hydroxyglutamate semialdehyde. L-erythro-4-Hydroxyglutamate + NADH + H+ <=> L-4-Hydroxyglutamate semialdehyde + NAD+ + H2O (R05051, EC 1.2.1.88). Catalysed by 1-pyrroline-5-carboxylate dehydrogenase: ALDH4A1.
- L-Serine + Glyoxylate <=> Glycine + Hydroxypyruvate. L-Serine + Pyruvate <=> Hydroxypyruvate + L-Alanine (R00585, EC 2.6.1.51). Catalysed by alanine-glyoxylate transaminase / serine-glyoxylate transaminase / serine-pyruvate transaminase: AGXT.
- Pyridoxine <=> Pyridoxine phosphate. ATP + Pyridoxine <=> ADP + Pyridoxine phosphate (R01909, EC 2.7.1.35). Catalysed by pyridoxine kinase: PDXK (8566).
- Pyridoxine <=> Pyridoxine phosphate. Pyridoxine + Orthophosphate <=> Pyridoxine phosphate + H2O (R01911, EC 3.1.3.74). Catalysed by pyridoxal phosphatase: PDXP (57026); pyridoxal phosphate phosphatase PHOSPHO2: PHOSPHO2 (493911).
- Hydroxypyruvate <=> 2-Hydroxy-3-oxopropanoate (R01394, EC 5.3.1.22). Catalysed by hydroxypyruvate isomerase: HYI (81888).
- Glycine <=> L-2-Amino-3-oxobutanoic acid. Acetyl-CoA + Glycine <=> CoA + L-2-Amino-3-oxobutanoic acid (R00371, EC 2.3.1.29). Catalysed by glycine C-acetyltransferase: GCAT (23464).
- L-Aspartate <=> N-Acetyl-L-aspartate. Acetyl-CoA + L-Aspartate <=> CoA + N-Acetyl-L-aspartate (R00487, EC 2.3.1.17). Catalysed by aspartate N-acetyltransferase: ASPNAT (339983).
- L-Aspartate <=> N-Acetyl-L-aspartate. N-Acetyl-L-aspartate + H2O <=> Acetate + L-Aspartate (R00488, EC 3.5.1.15). Catalysed by aspartoacylase: ASPA (443).
- D-Aspartate <=> Oxaloacetate. D-Aspartate + H2O + Oxygen <=> Oxaloacetate + Ammonia + Hydrogen peroxide (R00359, EC 1.4.3.1). Catalysed by D-aspartate oxidase: DDO (8528).
- Acetate <=> Acetyl-CoA. Acetyl-CoA + H2O <=> CoA + Acetate (R00227, EC 3.1.2.1). Catalysed by acetyl-CoA hydrolase: ACOT12 (134526).
- Acetate <=> Acetyl adenylate. ATP + Acetate <=> Diphosphate + Acetyl adenylate (R00316, EC 6.2.1.1). Catalysed by acetyl-CoA synthetase: ACSS2, ACSS1.
- Acetyl adenylate <=> Acetyl-CoA. Acetyl adenylate + CoA <=> AMP + Acetyl-CoA (R00236, EC 6.2.1.1). Catalysed by acetyl-CoA synthetase: ACSS2, ACSS1.
- Acetaldehyde <=> Acetate. Acetaldehyde + NAD+ + H2O <=> Acetate + NADH + H+ (R00710, EC 1.2.1.3). Catalysed by aldehyde dehydrogenase (NAD+): ALDH2, ALDH1B1, ALDH3A2; aldehyde dehydrogenase family 9 member A1: ALDH9A1; aldehyde dehydrogenase family 7 member A1: ALDH7A1.
- Acetaldehyde <=> Acetate. Acetaldehyde + NADP+ + H2O <=> Acetate + NADPH + H+ (R00711, EC 1.2.1.5). Catalysed by aldehyde dehydrogenase (NAD(P)+): ALDH3A1, ALDH1A3, ALDH3B1, ALDH3B2.
- Pyruvate <=> (R)-Lactate. (R)-Lactate + 2 Ferricytochrome c <=> Pyruvate + 2 Ferrocytochrome c + 2 H+ (R00197, EC 1.1.2.4). Catalysed by D-lactate dehydrogenase (cytochrome): LDHD (197257).
- Acetyl phosphate <=> Acetate. Acetyl phosphate + H2O <=> Acetate + Orthophosphate (R00317, EC 3.6.1.7). Catalysed by acylphosphatase: ACYP1 (97), ACYP2 (98).
- Pyruvate <=> Acetyl-CoA. Pyruvate + CoA + NAD+ <=> Acetyl-CoA + CO2 + NADH + H+ (R00209, EC 1.2.1.104). Catalysed by pyruvate dehydrogenase E1 component subunit alpha: PDHA1 (5160), PDHA2 (5161); pyruvate dehydrogenase E1 component subunit beta: PDHB (5162); dihydrolipoyl dehydrogenase: DLD; pyruvate dehydrogenase E2 component (dihydrolipoyllysine-residue acetyltransferase): DLAT (1737).
- Pyruvate <=> (S)-Lactate. (S)-Lactate + NAD+ <=> Pyruvate + NADH + H+ (R00703, EC 1.1.1.27). Catalysed by L-lactate dehydrogenase: LDHAL6A (160287), LDHA (3939), LDHB (3945), LDHC (3948), LDHAL6B (92483).
- Pyruvate <=> L-Cysteine. L-Cysteine + H2O <=> Hydrogen sulfide + Pyruvate + Ammonia (R00782, EC 4.4.1.1, 4.4.1.13). Catalysed by kynurenine---oxoglutarate transaminase / cysteine-S-conjugate beta-lyase / glutamine---phenylpyruvate transaminase: KYAT3, KYAT1; cystathionine gamma-lyase: CTH.
- L-Cystine <=> Thiocysteine. L-Cystine + H2O <=> Pyruvate + Ammonia + Thiocysteine (R02408, EC 4.4.1.1, 4.4.1.13). Catalysed by kynurenine---oxoglutarate transaminase / cysteine-S-conjugate beta-lyase / glutamine---phenylpyruvate transaminase: KYAT3, KYAT1; cystathionine gamma-lyase: CTH.
- L-Cysteate <=> 3-Sulfopyruvate. L-Cysteate + 2-Oxoglutarate <=> 3-Sulfopyruvate + L-Glutamate (R02433, EC 2.6.1.1). Catalysed by aspartate aminotransferase, cytoplasmic: GOT1L1, GOT1; aspartate aminotransferase, mitochondrial: GOT2.
- Pyruvate <=> Mercaptopyruvate. Mercaptopyruvate + Thioredoxin <=> Hydrogen sulfide + Pyruvate + Thioredoxin disulfide (R03105, EC 2.8.1.2). Catalysed by thiosulfate/3-mercaptopyruvate sulfurtransferase: MPST (4357), TST (7263).
- Mercaptopyruvate <=> L-Cysteine. L-Cysteine + 2-Oxoglutarate <=> Mercaptopyruvate + L-Glutamate (R00895, EC 2.6.1.3). Catalysed by cysteine transaminase: CISD1 (55847).
- 3-Sulfinylpyruvate <=> 3-Sulfino-L-alanine. 3-Sulfino-L-alanine + 2-Oxoglutarate <=> 3-Sulfinylpyruvate + L-Glutamate (R02619, EC 2.6.1.1). Catalysed by aspartate aminotransferase, cytoplasmic: GOT1L1, GOT1; aspartate aminotransferase, mitochondrial: GOT2.
- 3-Sulfino-L-alanine <=> L-Cysteine. L-Cysteine + Oxygen <=> 3-Sulfino-L-alanine (R00893, EC 1.13.11.20). Catalysed by cysteine dioxygenase: CDO1 (1036).
- L-Cysteine + [Enzyme]-cysteine <=> [Enzyme]-S-sulfanylcysteine. [Enzyme]-cysteine + L-Cysteine <=> [Enzyme]-S-sulfanylcysteine + L-Alanine (R07460, EC 2.8.1.7). Catalysed by cysteine desulfurase: NFS1 (9054).
- 3-Sulfino-L-alanine <=> Hypotaurine. 3-Sulfino-L-alanine <=> Hypotaurine + CO2 (R02466, EC 4.1.1.15, 4.1.1.29). Catalysed by glutamate decarboxylase: GAD1, GAD2; sulfinoalanine decarboxylase / aspartate 1-decarboxylase: GADL1, CSAD.
- Taurine <=> L-Cysteate. L-Cysteate <=> Taurine + CO2 (R01682, EC 4.1.1.15, 4.1.1.29). Catalysed by glutamate decarboxylase: GAD1, GAD2; sulfinoalanine decarboxylase / aspartate 1-decarboxylase: GADL1, CSAD.
- Hypotaurine <=> Taurine. Hypotaurine + NADPH + H+ + Oxygen <=> Taurine + NADP+ + H2O (R12959, EC 1.8.1.-). Catalysed by dimethylaniline monooxygenase (N-oxide forming) / hypotaurine monooxygenase: FMO1 (2326), FMO2 (2327), FMO3 (2328), FMO4 (2329), FMO5 (2330).
- Mercaptopyruvate <=> L-Cysteine. L-Cysteine + 2-Oxoglutarate <=> Mercaptopyruvate + Glutamate (R00896, EC 2.6.1.1). Catalysed by aspartate aminotransferase, cytoplasmic: GOT1L1, GOT1; aspartate aminotransferase, mitochondrial: GOT2.
- Phosphoenolpyruvate <=> Pyruvate. Nucleoside triphosphate + Pyruvate <=> NDP + Phosphoenolpyruvate (R02320, EC 2.7.1.40). Catalysed by pyruvate kinase: PKM; pyruvate kinase isozymes R/L: PKLR.
- Oxaloacetate <=> L-Aspartate. L-Aspartate + H2O + Oxygen <=> Oxaloacetate + Ammonia + Hydrogen peroxide (R00357, EC 1.4.3.2). Catalysed by L-amino-acid oxidase: IL4I1.
- 2-Oxoglutarate <=> Succinyl-CoA. 2-Oxoglutarate + CoA + NAD+ <=> Succinyl-CoA + CO2 + NADH + H+ (R08549, EC 1.2.1.105). Catalysed by 2-oxoglutarate dehydrogenase E1 component: OGDH, OGDHL; dihydrolipoyl dehydrogenase: DLD; 2-oxoglutarate dehydrogenase E2 component (dihydrolipoamide succinyltransferase): DLST.
- D-Glutamate <=> D-Glutamine. D-Glutamine + H2O <=> D-Glutamate + Ammonia (R01579, EC 3.5.1.2). Catalysed by glutaminase: GLS2, GLS.
- D-Glutamate <=> 5-Oxo-D-proline. D-Glutamate <=> 5-Oxo-D-proline + H2O (R01583, EC 4.2.1.48). Catalysed by D-glutamate cyclase: DGLUCY (80017).
- trans,trans-Farnesyl diphosphate <=> Squalene. 2 trans,trans-Farnesyl diphosphate + NADPH + H+ <=> Squalene + 2 Diphosphate + NADP+ (R06223, EC 2.5.1.21). Catalysed by farnesyl-diphosphate farnesyltransferase: FDFT1.
- Lanosterol <=> 4,4-Dimethyl-5alpha-cholesta-8,14,24-trien-3beta-ol. Lanosterol + 6 Reduced ferredoxin + 6 H+ + 3 Oxygen <=> 4,4-Dimethyl-5alpha-cholesta-8,14,24-trien-3beta-ol + Formate + 6 Oxidized ferredoxin + 4 H2O (R12323, EC 1.14.15.36). Catalysed by sterol 14alpha-demethylase: CYP51A1.
- Zymosterol <=> 5alpha-Cholesta-7,24-dien-3beta-ol (R04804, EC 5.3.3.5). Catalysed by cholestenol Delta-isomerase: EBP.
- Desmosterol <=> Cholesterol. Cholesterol + NADP+ <=> Desmosterol + H+ + NADPH (R01457, EC 1.3.1.72). Catalysed by Delta24-sterol reductase: DHCR24.
- 7-Dehydrodesmosterol <=> 7-Dehydrocholesterol. 7-Dehydrodesmosterol + NADPH + H+ <=> 7-Dehydrocholesterol + NADP+ (R07507, EC 1.3.1.72). Catalysed by Delta24-sterol reductase: DHCR24.
- Lathosterol <=> 5alpha-Cholesta-7,24-dien-3beta-ol. Lathosterol + NADP+ <=> 5alpha-Cholesta-7,24-dien-3beta-ol + NADPH + H+ (R05703, EC 1.3.1.72). Catalysed by Delta24-sterol reductase: DHCR24.
- 2-Methylpropanoyl-CoA <=> 2-Methylprop-2-enoyl-CoA. 2-Methylpropanoyl-CoA + Acceptor <=> 2-Methylprop-2-enoyl-CoA + Reduced acceptor (R02661, EC 1.3.8.1, 1.3.8.5, 1.3.8.7, 1.3.99.-). Catalysed by butyryl-CoA dehydrogenase: ACADS; acyl-CoA dehydrogenase: ACADM; short-chain 2-methylacyl-CoA dehydrogenase: ACADSB; isobutyryl-CoA dehydrogenase: ACAD8 (27034).
- 2-Methylprop-2-enoyl-CoA <=> (S)-3-Hydroxyisobutyryl-CoA. 2-Methylprop-2-enoyl-CoA + H2O <=> (S)-3-Hydroxyisobutyryl-CoA (R04224, EC 4.2.1.17). Catalysed by enoyl-CoA hydratase: ECHS1; enoyl-CoA hydratase / 3-hydroxyacyl-CoA dehydrogenase / 3,2-trans-enoyl-CoA isomerase: EHHADH; enoyl-CoA hydratase / long-chain 3-hydroxyacyl-CoA dehydrogenase: HADHA.
- (S)-3-Hydroxyisobutyryl-CoA <=> (S)-3-Hydroxyisobutyrate. (S)-3-Hydroxyisobutyryl-CoA + H2O <=> CoA + (S)-3-Hydroxyisobutyrate (R05064, EC 3.1.2.4). Catalysed by 3-hydroxyisobutyryl-CoA hydrolase: HIBCH.
- (S)-3-Hydroxyisobutyrate <=> (S)-Methylmalonate semialdehyde. (S)-3-Hydroxyisobutyrate + NAD+ <=> (S)-Methylmalonate semialdehyde + NADH + H+ (R05066, EC 1.1.1.31). Catalysed by 3-hydroxyisobutyrate dehydrogenase: HIBADH (11112).
- (S)-Methylmalonate semialdehyde <=> Propanoyl-CoA. (S)-Methylmalonate semialdehyde + CoA + NAD+ <=> Propanoyl-CoA + CO2 + NADH + H+ (R00935, EC 1.2.1.27). Catalysed by malonate-semialdehyde dehydrogenase (acetylating) / methylmalonate-semialdehyde dehydrogenase: ALDH6A1.
- (S)-Methylmalonate semialdehyde <=> Methylmalonate. (S)-Methylmalonate semialdehyde + NAD+ + H2O <=> Methylmalonate + NADH + H+ (R03869, EC 1.2.1.3). Catalysed by aldehyde dehydrogenase (NAD+): ALDH2, ALDH1B1, ALDH3A2; aldehyde dehydrogenase family 9 member A1: ALDH9A1; aldehyde dehydrogenase family 7 member A1: ALDH7A1.
- (S)-Methylmalonate semialdehyde <=> Methylmalonate. Methylmalonate + Hydrogen peroxide <=> (S)-Methylmalonate semialdehyde + Oxygen + H2O (R03871, EC 1.2.3.1). Catalysed by aldehyde oxidase: AOX1.
- (S)-Methylmalonate semialdehyde <=> L-3-Aminoisobutanoate. L-3-Aminoisobutanoate + 2-Oxoglutarate <=> (S)-Methylmalonate semialdehyde + L-Glutamate (R04188, EC 2.6.1.22). Catalysed by 4-aminobutyrate aminotransferase / (S)-3-amino-2-methylpropionate transaminase: ABAT.
- 2-Methylpropanoyl-CoA <=> [Dihydrolipoyllysine-residue (2-methylpropanoyl)transferase] S-(2-methylpropanoyl)dihydrolipoyllysine. 2-Methylpropanoyl-CoA + Enzyme N6-(dihydrolipoyl)lysine <=> CoA + [Dihydrolipoyllysine-residue (2-methylpropanoyl)transferase] S-(2-methylpropanoyl)dihydrolipoyllysine (R02662, EC 2.3.1.168). Catalysed by 2-oxoisovalerate dehydrogenase E2 component (dihydrolipoyl transacylase): DBT.
- (9Z,12Z,15Z)-Octadecatrienoic acid <=> Phosphatidylcholine. Phosphatidylcholine + H2O <=> 1-Acyl-sn-glycero-3-phosphocholine + (9Z,12Z,15Z)-Octadecatrienoic acid (R07859, EC 3.1.1.4). Catalysed by secretory phospholipase A2: PLA2G10BP (100652777), PLA2G2D (26279), PLA2G2E (30814), PLA2G2C (391013), PLA2G3 (50487), PLA2G1B (5319), PLA2G2A (5320), PLA2G5 (5322), PLA2G2F (64600), PLA2G12A (81579), PLA2G10 (8399), PLA2G12B (84647); phospholipase B1, membrane-associated: PLB1 (151056); cytosolic phospholipase A2: PLA2G4B (100137049), PLA2G4E (123745), PLA2G4F (255189), PLA2G4D (283748), PLA2G4A (5321), PLA2G4C (8605), JMJD7-PLA2G4B (8681); calcium-independent phospholipase A2: PLA2G6 (8398); HRAS-like suppressor 3: PLAAT3 (11145), PLAAT2 (54979).
- Phosphatidylcholine <=> Phosphatidate. Phosphatidylcholine + H2O <=> Phosphatidate + Choline (R01310, EC 3.1.4.4). Catalysed by phospholipase D1/2: PLD1 (5337), PLD2 (5338); phospholipase D3/4: PLD4 (122618), PLD3 (23646).
- Phosphatidylcholine <=> Phosphatidylserine. Phosphatidylcholine + L-Serine <=> Phosphatidylserine + Choline (R07377). Catalysed by phosphatidylserine synthase 1: PTDSS1 (9791).
- (9Z,12Z,15Z)-Octadecatrienoic acid <=> Phosphatidylcholine. Phosphatidylcholine + H2O <=> 2-Acyl-sn-glycero-3-phosphocholine + (9Z,12Z,15Z)-Octadecatrienoic acid (R07860, EC 3.1.1.32). Catalysed by HRAS-like suppressor 3: PLAAT3, PLAAT2.
- Phenylpyruvate <=> 2-Hydroxyphenylacetate. Phenylpyruvate + Oxygen <=> 2-Hydroxyphenylacetate + CO2 (R01372, EC 1.13.11.27). Catalysed by 4-hydroxyphenylpyruvate dioxygenase: HPD.
- Phenylpyruvate <=> 2-Hydroxy-3-phenylpropenoate (R01378, EC 5.3.2.1). Catalysed by phenylpyruvate tautomerase: MIF (4282).
